A KEGG organism pathway
Organism: Halomonas sp. M1 (Prokaryotes > Bacteria > other Gammaproteobacteria > Halomonas)
Genes are placed on KEGG's reference pathway by orthology. The organism may not use every step.
Only part of this genome's gene assignments is listed here.

## Interactions and regulation (reference wiring, genes placed by orthology)
- Key: -> activation, -| inhibition, => induced expression, =| repressed expression, --- binding, -+- dissociation, ..> indirect effect, -/- lost interaction, ... state change.
- lpxA -> KDO2-lipid A

## Genes
- lpxA (P8S55_14020): UDP-N-acetylglucosamine acyltransferase [K00677; EC 2.3.1.129]
- P8S55_05235: efflux RND transporter permease subunit [K18138]

Name of this pathway: Cationic antimicrobial peptide (CAMP) resistance - Halomonas sp. M1
KEGG pathway hamz01503
Class: Human Diseases > Drug resistance: antimicrobial
